Pyruvate metabolism in Lacticaseibacillus paracasei subsp. paracasei Lpp122
Subsystem of Lactobacillus paracasei subsp. paracasei Lpp122 (Tjmoutinho/Lactobacillus), a genome-scale metabolic model of Lacticaseibacillus paracasei subsp. paracasei Lpp122. It holds 11 reactions and 21 genes.
The model file names no subsystems; reactions are grouped by the subsystem or pathway that their identifiers have in BiGG, VMH, KEGG or MetaCyc, so a group may be only a fragment of its pathway.

1. (R)-Lactate:ferricytochrome-c 2-oxidoreductase (rxn00146_c), EC 1.1.2.4
   2 Cytochrome c3+ + D-Lactate ⇌ Pyruvate + 2 H+ + 2 Cytochrome c2+  (cytosol)
   Genes: 1256218_._3_._peg_._2391 or 1256218_._3_._peg_._2704 or 1256218_._3_._peg_._2863

2. Pyruvate:oxygen 2-oxidoreductase (phosphorylating) (rxn00152_c), EC 1.2.3.3
   O2 + Phosphate + Pyruvate + H+ → CO2 + H2O2 + Acetylphosphate  (cytosol)
   Genes: 1256218_._3_._peg_._1284 or 1256218_._3_._peg_._1387

3. (R)-Lactate:NAD+ oxidoreductase (rxn00500_c), EC 1.1.1.28
   NAD + D-Lactate ⇌ NADH + Pyruvate + H+  (cytosol)
   Genes: (1256218_._3_._peg_._2391 or 1256218_._3_._peg_._2704 or 1256218_._3_._peg_._2863) or (1256218_._3_._peg_._2391 or 1256218_._3_._peg_._2704 or 1256218_._3_._peg_._2863)

4. (S)-Lactate:ferricytochrome-c 2-oxidoreductase (rxn00145_c), EC 1.1.2.3
   2 Cytochrome c3+ + L-Lactate ⇌ Pyruvate + 2 H+ + 2 Cytochrome c2+  (cytosol)
   Genes: 1256218_._3_._peg_._430 or 1256218_._3_._peg_._488 or 1256218_._3_._peg_._502 or 1256218_._3_._peg_._692

5. ATP:pyruvate,phosphate phosphotransferase (rxn00151_c), EC 2.7.9.1
   ATP + Phosphate + Pyruvate ⇌ PPi + AMP + Phosphoenolpyruvate + 2 H+  (cytosol)
   Genes: 1256218_._3_._peg_._1705

6. Acetyl-CoA:formate C-acetyltransferase (rxn00157_c), EC 2.3.1.54
   Acetyl-CoA + Formate ⇌ CoA + Pyruvate  (cytosol)
   Genes: 1256218_._3_._peg_._278 or 1256218_._3_._peg_._276

7. oxaloacetate carboxy-lyase (pyruvate-forming) (rxn00162_c), EC 1.1.1.38, 1.1.1.40, 4.1.1.112
   Oxaloacetate + H+ → CO2 + Pyruvate  (cytosol)
   Genes: 1256218_._3_._peg_._1234 or 1256218_._3_._peg_._1242 or 1256218_._3_._peg_._1241 or 1256218_._3_._peg_._1186

8. (S)-lactaldehyde:NAD+ oxidoreductase (rxn01053_c), EC 1.2.1.-, 1.2.1.21, 1.2.1.22
   H2O + NAD + L-Lactaldehyde ⇌ NADH + 2 H+ + L-Lactate  (cytosol)
   Genes: 1256218_._3_._peg_._2788

9. (S)-lactate acetaldehyde-lyase (formate-forming) (rxn00542_c), EC 4.1.2.36
   L-Lactate ⇌ Formate + Acetaldehyde  (cytosol)
   Genes: 1256218_._3_._peg_._1849 or 1256218_._3_._peg_._2273

10. (S)-malate:NAD+ oxidoreductase (decarboxylating) (rxn00159_c), EC 1.1.1.38, 1.1.1.39
   NAD + L-Malate → NADH + CO2 + Pyruvate  (cytosol)
   Genes: 1256218_._3_._peg_._1938

11. (S)-Malate:NADP+ oxidoreductase(oxaloacetate-decarboxylating) (rxn00161_c), EC 1.1.1.40
   NADP + L-Malate → NADPH + CO2 + Pyruvate  (cytosol)
   Genes: 1256218_._3_._peg_._832